Unassigned in Staphylococcus aureus M0571
Subsystem of AGORA2 Staphylococcus aureus M0571, a genome-scale metabolic model of Staphylococcus aureus M0571, version 2.01. It holds 5 reactions and 4 genes.

- ATP + H+ + Propionate → Propinol adenylate + Diphosphate in the cytosol. Propanoate:CoA ligase (AMP-forming) irreversible, encoded by UIK_RS04460.
- Propinol adenylate + CoA ⇌ AMP + H+ + Propanoyl-CoA in the cytosol. Propinol Adenylate:Coa Ligase (AMP-Forming) Ec:6.2.1.17 Ec:6.2.1.1, encoded by UIK_RS04460.
- ATP + D-glycerate → 3-Phospho-D-glycerate + ADP + H+ in the cytosol. ATP:(R)-Glycerate 3-Phosphotransferase Ec:2.7.1.31, encoded by UIK_RS07975 or UIK_RS12900.
- Isocitrate + NADP+ ⇌ oxalatosuccinate(3-) + H+ + NADPH in the cytosol. Isocitrate:NADP+ Oxidoreductase (Decarboxylating) Ec:1.1.1.42, encoded by UIK_RS04270.
- oxalatosuccinate(3-) + H+ → 2-Oxoglutarate + CO2 in the cytosol. Oxalosuccinate:NADP+ Oxidoreductase (Decarboxylating) Ec:1.1.1.42, encoded by UIK_RS04270.